AGORA2 Escherichia coli KTE211: Benzoate degradation
Organism: Escherichia coli KTE211
3 reactions and 2 genes.

1. 3-oxoadipyl-CoA thiolase, EC 2.3.1.174
   CoA + 3-Oxoadipyl-CoA -> Acetyl-CoA + Succinyl-CoA  (cytosol)

2. 1,2-dihydrodihydroxybenzoate dehydrogenase, EC 1.3.1.25
   cis-1,2-dihydroxycyclohexa-3,5-diene-1-carboxylate + NAD+ -> Catechol + CO2 + H+ + NADH  (cytosol)
   Genes: WP_000347643.1

3. benzoylformate carboxy-lyase
   Benzoylformate + H+ <-> Benzaldehyde + CO2  (cytosol)
   Genes: A15W_RS0123900

Genes: WP_000347643.1, A15W_RS0123900